Pathway: Nitrogen cycle - Shewanella sp. YLB-09
KEGG pathway shey01310
Organism: Shewanella sp. YLB-09 (Prokaryotes > Bacteria > other Gammaproteobacteria > Shewanella)
Derived from the reference map by orthology, which does not show that the pathway is active here.
Only part of this genome's gene assignments is listed here.
Class: Pathway map

Dissimilatory nitrate reduction, nitrate => ammonia (module M00530, complete in this genome):
1. Nitrate => Nitrite. Nitrite + Acceptor + H2O <=> Nitrate + Reduced acceptor (R00798, EC 1.7.99.-). Catalysed by nitrate reductase (cytochrome): napA (FS418_05175), napA (FS418_12250). Alternatively: 2 Ferrocytochrome + Nitrate <=> 2 Ferricytochrome + Nitrite + H2O (R03071, EC 1.9.6.1). Catalysed by nitrate reductase (cytochrome): napA.
2. Nitrite => Ammonia. Reaction R00787 or R05712.

Modules complete in this genome:
- Dissimilatory nitrate reduction, nitrate => ammonia (M00530)
